One subsystem of bin15_SPAdes_re-assembly_contigs.fa_assembly.RAST.mdl (vicru93/Community-scale-metabolic-modelling-in-AD), a genome-scale metabolic model of an organism or community that the file does not name: 9 reactions and 16 genes.
The model file names no subsystems; reactions are grouped by the subsystem or pathway that their identifiers have in BiGG, VMH, KEGG or MetaCyc, so a group may be only a fragment of its pathway.

1. Pyruvate:carbon-dioxide ligase (ADP-forming), EC 6.4.1.1
   ATP + Pyruvate + H2CO3 ⇌ ADP + Phosphate + Oxaloacetate + H+  (cytosol)
   Genes: bin15_SPAdes_re-assembly_contigs.fa_assembly.RAST.CDS.2534_mRNA and bin15_SPAdes_re-assembly_contigs.fa_assembly.RAST.CDS.2534

2. acetyl-CoA:oxaloacetate C-acetyltransferase (thioester-hydrolysing), EC 2.3.3.3, 2.3.3.1, 2.3.3.16, 4.1.3.7
   H2O + Acetyl-CoA + Oxaloacetate → CoA + H+ + Citrate  (cytosol)
   Genes: bin15_SPAdes_re-assembly_contigs.fa_assembly.RAST.CDS.1347 and bin15_SPAdes_re-assembly_contigs.fa_assembly.RAST.CDS.1347_mRNA

3. citrate hydro-lyase (cis-aconitate-forming), EC 4.2.1.4, 4.2.1.3
   Citrate ⇌ H2O + cis-Aconitate  (cytosol)
   Genes: bin15_SPAdes_re-assembly_contigs.fa_assembly.RAST.CDS.1593 and bin15_SPAdes_re-assembly_contigs.fa_assembly.RAST.CDS.1593_mRNA

4. isocitrate hydro-lyase (cis-aconitate-forming), EC 4.2.1.3
   Isocitrate ⇌ H2O + cis-Aconitate  (cytosol)
   Genes: bin15_SPAdes_re-assembly_contigs.fa_assembly.RAST.CDS.1593 and bin15_SPAdes_re-assembly_contigs.fa_assembly.RAST.CDS.1593_mRNA

5. (S)-malate hydro-lyase (fumarate-forming), EC 4.2.1.2
   L-Malate ⇌ H2O + Fumarate  (cytosol)
   Genes: (bin15_SPAdes_re-assembly_contigs.fa_assembly.RAST.CDS.2657 and bin15_SPAdes_re-assembly_contigs.fa_assembly.RAST.CDS.2657_mRNA) or bin15_SPAdes_re-assembly_contigs.fa_assembly.RAST.CDS.910 or bin15_SPAdes_re-assembly_contigs.fa_assembly.RAST.CDS.911

6. Isocitrate:NADP+ oxidoreductase (decarboxylating), EC 1.1.1.42
   NADP + Isocitrate ⇌ NADPH + H+ + Oxalosuccinate  (cytosol)
   Genes: bin15_SPAdes_re-assembly_contigs.fa_assembly.RAST.CDS.645_mRNA and bin15_SPAdes_re-assembly_contigs.fa_assembly.RAST.CDS.645

7. oxalosuccinate carboxy-lyase (2-oxoglutarate-forming), EC 4.1.1.-, 1.1.1.42
   H+ + Oxalosuccinate → CO2 + 2-Oxoglutarate  (cytosol)
   Genes: bin15_SPAdes_re-assembly_contigs.fa_assembly.RAST.CDS.645_mRNA and bin15_SPAdes_re-assembly_contigs.fa_assembly.RAST.CDS.645

8. 2-oxoglutarate:ferredoxin oxidoreductase (decarboxylating), EC 1.2.7.3
   CoA + 2-Oxoglutarate + 2 Oxidizedferredoxin → CO2 + H+ + Succinyl-CoA + 2 Reducedferredoxin  (cytosol)
   Genes: bin15_SPAdes_re-assembly_contigs.fa_assembly.RAST.CDS.967 and bin15_SPAdes_re-assembly_contigs.fa_assembly.RAST.CDS.968 and bin15_SPAdes_re-assembly_contigs.fa_assembly.RAST.CDS.966 and bin15_SPAdes_re-assembly_contigs.fa_assembly.RAST.CDS.965

9. Succinate:CoA ligase (IDP-forming), EC 6.2.1.4
   CoA + Succinate + ITP → Phosphate + Succinyl-CoA + IDP  (cytosol)

Subsystem: Citrate cycle (TCA cycle)